AGORA2 Erysipelotrichaceae nov ERR1022368, a genome-scale metabolic model of Erysipelotrichaceae nov ERR1022368: subsystems with one or two reactions

Pentose and glucuronate interconversions
- L-arabinitol + NADP+ <=> L-arabinose + H+ + NADPH in the cytosol. L-arabinitol:NADP oxidoreductase (EC 1.1.1.21), encoded by ERR1022368.contigs.RAST.CDS.352.
- H2O + 2 NAD+ + UDPglucose <=> 3 H+ + 2 NADH + UDP-D-glucuronate in the cytosol. UDPglucoseNAD+ oxidoreductase (EC 1.1.1.22), no gene assigned.

Fatty acid oxidation
- acyl carrier protein + Acetyl-CoA <=> Acetyl-ACP + CoA in the cytosol. Acetyl Coenzyme A Acp Transacylase (EC 2.3.1.38), encoded by ERR1022368.contigs.RAST.CDS.2053 and ERR1022368.contigs.RAST.CDS.2048.
- acyl carrier protein + Malonyl-CoA <=> CoA + Malonyl-[acyl-carrier protein] in the cytosol. Malonyl Coenzyme A-Acp Transacylase (EC 2.3.1.85), encoded by ERR1022368.contigs.RAST.CDS.2050.

Glutathione metabolism
- L-cysteinylglycine + H2O => L-cysteine + Glycine in the cytosol. Alanyl Aminopeptidase (Cys-Gly) (EC 3.4.11.1, 3.4.11.2, 3.4.11.23, 3.4.13.-, 3.4.13.18), encoded by (ERR1022368.contigs.RAST.CDS.2767 or ERR1022368.contigs.RAST.CDS.264) or (ERR1022368.contigs.RAST.CDS.2406 or ERR1022368.contigs.RAST.CDS.1459 or ERR1022368.contigs.RAST.CDS.125) or ERR1022368.contigs.RAST.CDS.2465.
- L-cysteinylglycine + L-glutamate => Reduced glutathione + H2O in the cytosol. Gamma-glutamyltransferase (EC 2.3.2.2), no gene assigned.

Biotin metabolism
- Holocarboxylase (biotin covalent bound to Lys residue of apoC) + ATP + Bicarbonate => ADP + Carboxybiotin-carboxyl-carrier protein + H+ + phosphate in the cytosol. biotin-carboxyl-carrier-protein:carbon-dioxide ligase (ADP-forming), encoded by ERR1022368.contigs.RAST.CDS.2056 and unknown gene and ERR1022368.contigs.RAST.CDS.2057 and ERR1022368.contigs.RAST.CDS.2046.

Benzoate degradation
- 2-Carboxy-2,5-dihydro-5-oxofuran-2-acetate + H+ => 5-Oxo-4,5-dihydrofuran-2-acetate + CO2 in the cytosol. 4-carboxymuconolactone decarboxylase (EC 4.1.1.44), encoded by ERR1022368.contigs.RAST.CDS.1133.

Heme synthesis
- Coproporphyrinogen III + 2 H+ + O2 => 2 CO2 + 2 H2O + Protoporphyrinogen IX in the cytosol. Coproporphyrinogen Oxidase (O2 Required) (EC 1.3.3.3), encoded by ERR1022368.contigs.RAST.CDS.1926.

Nucleotide sugar metabolism
- dTTP + D-Glucose 1-phosphate + H+ => dTDP-glucose(2-) + Diphosphate in the cytosol. Glucose-1-Phosphate Thymidylyltransferase (EC 2.7.7.24), encoded by ERR1022368.contigs.RAST.CDS.27.
- dTDP-glucose(2-) => dTDP-4-dehydro-6-deoxy-alpha-D-glucose(2-) + H2O in the cytosol. DTDPglucose 4, 6-Dehydratase (EC 4.2.1.46), encoded by ERR1022368.contigs.RAST.CDS.29.

tRNA Charging
- ATP + L-glutamate + tRNA (Glu) => AMP + L-Glutamyl-tRNA(Glu) + Diphosphate in the cytosol. Glutamyl-tRNA synthetase (EC 6.1.1.17), encoded by ERR1022368.contigs.RAST.CDS.1037.

Miscellaneous
- CO2 + H2O <=> H+ + Bicarbonate in the cytosol. Carboxylic Acid Dissociation (EC 4.2.1.1), no gene assigned.

Propanoate metabolism
- 2-Oxobutanoate + CoA => Formate + Propanoyl-CoA in the cytosol. 2-Oxobutanoate formate lyase (EC 2.3.1.54), encoded by ERR1022368.contigs.RAST.CDS.2002 or ERR1022368.contigs.RAST.CDS.369 or ERR1022368.contigs.RAST.CDS.1200.
- ADP + Propanoyl phosphate <=> ATP + Propionate in the cytosol. Propionate kinase (EC 2.7.2.1), encoded by ERR1022368.contigs.RAST.CDS.2363 or ERR1022368.contigs.RAST.CDS.1430.

Butanoate metabolism
- Acetoacetyl-CoA + H+ + NADPH => (S)-3-hydroxybutanoyl-CoA(4-) + NADP+ in the cytosol. acetoacetyl-CoA reductase reversible, encoded by ERR1022368.contigs.RAST.CDS.405 or ERR1022368.contigs.RAST.CDS.656.

Oxidative phosphorylation
- H2O + Diphosphate => H+ + 2 phosphate in the cytosol. Inorganic Diphosphatase (EC 3.6.1.1), encoded by ERR1022368.contigs.RAST.CDS.2734 or ERR1022368.contigs.RAST.CDS.1005.

Selenoamino acid metabolism
- ATP + H2O + Selenide => AMP + phosphate + Selenophosphate in the cytosol. Selenophosphate Synthase (EC 2.7.9.3), encoded by ERR1022368.contigs.RAST.CDS.2077.

Lipopolysaccharide biosynthesis
- dTDP-4-dehydro-6-deoxy-L-mannose(2-) + H+ + NADPH <=> dTDP-L-rhamnose + NADP+ in the cytosol. dTDP-4-dehydrorhamnose reductase, reversible (EC 1.1.1.133), encoded by ERR1022368.contigs.RAST.CDS.783 or ERR1022368.contigs.RAST.CDS.2701.

ROS detoxification
- Hydrogen peroxide + Reduced thioredoxin => 2 H2O + Oxidized thioredoxin in the cytosol. hydrogen peroxide reductase (thioredoxin) (EC 1.11.1.7), encoded by ERR1022368.contigs.RAST.CDS.2566.

Sulfur metabolism
- H+ + NADPH + Oxidized thioredoxin <=> NADP+ + Reduced thioredoxin in the cytosol. Thioredoxin reductase (EC 1.8.1.9), encoded by ERR1022368.contigs.RAST.CDS.213.

Unassigned
- ATP + D-glycerate => 3-Phospho-D-glycerate + ADP + H+ in the cytosol. ATP:(R)-Glycerate 3-Phosphotransferase Ec:2.7.1.31, encoded by ERR1022368.contigs.RAST.CDS.2612.